KBase model GCF_000317855.1: One carbon pool by folate
Organism: Streptococcus dysgalactiae subsp. equisimilis AC-2713
7 reactions and 7 genes.
The model file names no subsystems; reactions are grouped by the subsystem or pathway that their identifiers have in BiGG, VMH, KEGG or MetaCyc, so a group may be only a fragment of its pathway.

1. 5,10-methylenetetrahydrofolate:NADP+ oxidoreductase, EC 1.5.1.5
   NADP + 5-10-Methylenetetrahydrofolate ⇌ NADPH + 5-10-Methenyltetrahydrofolate  (cytosol)
   Genes: SDSE_RS18060

2. 5,10-Methenyltetrahydrofolate 5-hydrolase(decyclizing), EC 3.5.4.9
   H2O + 5-10-Methenyltetrahydrofolate ⇌ H+ + 10-Formyltetrahydrofolate  (cytosol)
   Genes: (SDSE_RS20665 and SDSE_RS15600) or SDSE_RS18060

3. Formate:tetrahydrofolate ligase (ADP-forming), EC 6.3.4.3
   ATP + Formate + Tetrahydrofolate ⇌ ADP + Phosphate + 10-Formyltetrahydrofolate  (cytosol)
   Genes: SDSE_RS20665 and SDSE_RS15600

4. 5-Formiminotetrahydrofolate ammonia-lyase (cyclizing), EC 4.3.1.4
   NH3 + 5-10-Methenyltetrahydrofolate → 2 H+ + 5-Formiminotetrahydrofolate  (cytosol)
   Genes: SDSE_RS20660

5. 5-Formyltetrahydrofolate cyclo-ligase (ADP-forming), EC 6.3.3.2
   ATP + 5-Formyltetrahydrofolate → ADP + Phosphate + 5-10-Methenyltetrahydrofolate  (cytosol)
   Genes: SDSE_RS20300

6. 5,6,7,8-Tetrahydrofolate:NADP+ oxidoreductase, EC 1.5.1.3
   NADP + Tetrahydrofolate ⇌ NADPH + H+ + Dihydrofolate  (cytosol)
   Genes: SDSE_RS15075 and SDSE_RS14755

7. Dihydrofolate:NADP+ oxidoreductase, EC 1.5.1.3
   NADP + Dihydrofolate ⇌ NADPH + H+ + Folate  (cytosol)
   Genes: SDSE_RS14755 and SDSE_RS15075